GDP-mannose biosynthesis I in an organism or community that the file does not name
Subsystem of Oxford Tomato Core Model (rtsantos3/RiceMM), a genome-scale metabolic model of an organism or community that the file does not name. It holds 3 reactions.

- GLC-6-P <-> FRUCTOSE-6P in the cytoplasm. PGLUCISOM-RXN:Glucose-6-phosphate isomerase (EC 5.3.1.9), no gene assigned.
- GLC-6-P <-> FRUCTOSE-6P in the plastid. PGLUCISOM-RXN:Glucose-6-phosphate isomerase (EC 5.3.1.9), no gene assigned.
- 0.65 GTP + MANNOSE-1P + 0.35 aGTP + H+ -> GDP-MANNOSE + 0.35 aPPI + 0.65 PPi in the cytoplasm. 2.7.7.13-RXN:Mannose-1-phosphate guanylyltransferase, no gene assigned.